Fructose and mannose metabolism in Companilactobacillus heilongjiangensis
Subsystem of KBase model GCF_000831645.3, a genome-scale metabolic model of Companilactobacillus heilongjiangensis. It holds 6 reactions and 9 genes.
The model file names no subsystems; reactions are grouped by the subsystem or pathway that their identifiers have in BiGG, VMH, KEGG or MetaCyc, so a group may be only a fragment of its pathway.

- ATP + D-fructose-1-phosphate <-> ADP + H+ + D-fructose-1,6-bisphosphate in the cytosol. ATP:D-fructose-1-phosphate 6-phosphotransferase (EC 2.7.1.56), encoded by JP39_RS05230 and JP39_RS11265 and JP39_RS05315.
- L-Fuculose1-phosphate <-> Glycerone-phosphate + L-Lactaldehyde in the cytosol. L-Fuculose-1-phosphate lactaldehyde-lyase (EC 4.1.2.17), encoded by JP39_RS03045.
- D-fructose-1-phosphate <-> Glycerone-phosphate + D-Glyceraldehyde in the cytosol. D-Fructose 1-phosphate D-glyceraldehyde-3-phosphate-lyase (EC 4.1.2.13), encoded by JP39_RS10900 and JP39_RS08800.
- ATP + L-Rhamnulose <-> ADP + H+ + L-Rhamnulose 1-phosphate in the cytosol. ATP:L-rhamnulose 1-phosphotransferase (EC 2.7.1.5), encoded by JP39_RS03035.
- L-Fucose <-> L-Fuculose in the cytosol. L-fucose aldose-ketose-isomerase (EC 5.3.1.25, 5.3.1.3), encoded by JP39_RS03040.
- D-mannose-6-phosphate <-> D-Mannose1-phosphate in the cytosol. D-Mannose 6-phosphate 1,6-phosphomutase (EC 5.4.2.8), encoded by JP39_RS08005.

Genes: JP39_RS05230, JP39_RS11265, JP39_RS05315, JP39_RS03045, JP39_RS03035, JP39_RS10900, JP39_RS08800, JP39_RS03040, JP39_RS08005